lane122s000516_shovill (franciscozorrilla/soil_auxo): genome-scale metabolic model of an organism or community that the file does not name
File lane122s000516_shovill.xml in the GitHub repository franciscozorrilla/soil_auxo.
Description: This model was built with CarveMe version 1.5.1

The model has 1386 reactions, 987 metabolites and 678 genes. Metabolites by compartment: cytosol 659, extracellular space 172, periplasm 156.
The model file names no subsystems; reactions are grouped by the subsystem or pathway that their identifiers have in BiGG, VMH, KEGG or MetaCyc, so a group may be only a fragment of its pathway.

Subsystems (reactions, genes):
- Exchange and demand reactions: 171, 0
- Transport: 109, 92
- Transport, Inner Membrane: 108, 53
- Nucleotide Salvage Pathway: 95, 52
- Cofactor and Prosthetic Group Biosynthesis: 80, 74
- Transport, Outer Membrane Porin: 73, 1
- Glycerophospholipid metabolism: 58, 11
- Alternate Carbon Metabolism: 51, 43
- Membrane Lipid Metabolism: 47, 20
- Cell Envelope Biosynthesis: 34, 21
- Transport, extracellular: 29, 28
- Murein Recycling: 26, 15
- Amino acids and related molecules: 25, 22
- Arginine and proline metabolism: 24, 23
- Methionine Metabolism: 22, 15
- Tyrosine, Tryptophan, and Phenylalanine Metabolism: 20, 22
- Purine and Pyrimidine Biosynthesis: 19, 20
- Inorganic Ion Transport and Metabolism: 19, 13
- Glycolysis / Gluconeogenesis: 16, 21
- Transport, Outer Membrane: 14, 2
- Nucleotides and nucleic acids: 13, 8
- Cysteine Metabolism: 13, 14
- Lipids: 12, 16
- Valine, leucine, and isoleucine metabolism: 12, 4
- Amino Acid Metabolism: 12, 1
- Carbohydrates and related molecules: 11, 9
- Threonine and Lysine Metabolism: 11, 10
- Folate Metabolism: 10, 10
- Histidine metabolism: 10, 10
- Murein Biosynthesis: 10, 7
- Citric Acid Cycle: 9, 15
- Valine, leucine and isoleucine degradation: 9, 12
- Pentose phosphate pathway: 8, 8
- Vitamins and Cofactor Biosynthesis: 7, 4
- Oxidative Phosphorylation: 7, 10
- Glycine and Serine Metabolism: 7, 8
- 4 hydroxyphenylacetate catabolism: 6, 4
- Pyruvate metabolism: 6, 6
- Nucleotide Metabolism: 6, 4
- Alanine and Aspartate Metabolism: 6, 7
- Nitrogen metabolism: 6, 2
- Reactions with no subsystem: 6, 1
- Fatty Acid Degradation: 5, 7
- Glycine, serine and threonine metabolism: 5, 5
- Lysine metabolism: 5, 1
- Anaplerotic Reactions: 5, 6
- Methylglyoxal Metabolism: 4, 3
- Alternate Carbon and Nitrogen source, Amines and Polyamines Metabolism: 4, 1
- Butanoate metabolism: 4, 5
- Membrane bioenergetics: 4, 5
- Pyrimidine metabolism: 4, 4
- Fatty acid synthesis: 4, 10
- Glutamate metabolism: 4, 5
- Glyoxylate and dicarboxylate metabolism: 4, 3
- Propanoate metabolism: 3, 3
- Thiamine metabolism: 3, 1
- Glycerolipid metabolism: 3, 4
- ATP-driven transport: 3, 9
- Cell Envelope Biosynthesis, Cellulose Metabolism: 3, 0
- Energy Metabolism: 3, 5
- Purine metabolism: 3, 3
- Fatty acid activation: 3, 3
- Phosphate and sulfur: 3, 0
- Central Metabolism: 3, 4
- Nucleotides: 2, 0
- Lysine degradation: 2, 0
- Transport of unknown mechanism: 2, 0
- Coenzymes and prosthetic groups: 2, 2
- Aromatic Compound degradation: 2, 1
- ROS Detoxification: 2, 3
- Other Amino Acid Metabolism: 2, 1
- Folate biosynthesis: 2, 2
- Phenylacetyl-CoA pathway: 2, 3
- Riboflavin metabolism: 2, 3
- Fatty Acid Metabolism: 2, 0
- PEP-dependent transporter: 2, 0
- Tyrosine metabolism: 2, 2
- Alanine, aspartate and glutamate metabolism: 2, 1
- Biomass and maintenance functions: 2, 2
- Pantothenate and CoA biosynthesis: 1, 0
- Ubiquinone and other terpenoid-quinone biosynthesis: 1, 1
- Benzoate degradation: 1, 2
- Urea cycle and metabolism of amino groups: 1, 0
- Alternate Carbon, Butanediol Metabolism: 1, 3
- Vitamins & Cofactor Biosynthesis: 1, 0
- Purine metabolism (De novo): 1, 2
- 1 2 Propanediol Catabolism: 1, 0
- Redox Metabolism: 1, 1
- Phenylalanine, tyrosine and tryptophan biosynthesis: 1, 2
- Glyoxylate Metabolism: 1, 0
- Alternate Carbon and Nitrogen source, D Amino acids Metabolism: 1, 0
- Fructose and mannose metabolism: 1, 1
- Iron uptake and metabolism: 1, 0
- One carbon pool by folate: 1, 1
- Vitamin B12 and protoheme metabolism: 1, 0
- Putative Transporters: 1, 0
- Lipid Metabolism: 1, 0
- Carbohydrate Metabolism: 1, 0
- Glutathione metabolism: 1, 1
- Terpenoid backbone biosynthesis: 1, 1
- Fatty acid elongation: 1, 6
- Channel-type facilitator: 1, 6
- Starch and sucrose metabolism: 1, 1
- Nicotinate and nicotinamide metabolism: 1, 1
- Other: 1, 0
- NO3 transport: 1, 0
- Aromatic Acid Breakdown: 1, 1
- TCA cycle: 1, 3
- Phenylalanine metabolism: 1, 3
- NAD Metabolism: 1, 1
- Galactose metabolism: 1, 0
- Oxidoreduction of electron transfer metabolites: 1, 1
- Cofactor and Prosthetic Group Metabolism: 1, 5
- Nucleotide interconversion: 1, 0
- Tryptophan metabolism: 1, 1
- Aminosugar metabolism: 1, 1

Biomass reaction Biomass reaction: 0.000223 10-Formyltetrahydrofolate + 0.513689 L-Alanine + 0.000223 S-Adenosyl-L-methionine + 0.295792 L-Arginine + 0.241055 L-Asparagine + 0.241055 L-Aspartate + 54.1248 ATP + 0.005205 Calcium + 0.005205 Chloride + 0.000576 Coenzyme A + 0.0001 Co2+ + 0.133508 CTP + 0.000709 Copper + 0.09158 L-Cysteine + 0.026166 DATP + 0.027017 DCTP + 0.027017 DGTP + 0.026166 DTTP + 0.000223 Flavin adenine dinucleotide oxidized + 0.006715 Fe2+ + 0.007808 Iron (Fe3+) + 0.26316 L-Glutamine + 0.26316 L-Glutamate + 0.612638 Glycine + 0.215096 GTP + 48.6015 H2O + 0.094738 L-Histidine + 0.290529 L-Isoleucine + 0.195193 Potassium + 0.450531 L-Leucine + 0.343161 L-Lysine + 0.153686 L-Methionine + 0.008675 Magnesium + 0.000223 5,10-Methylenetetrahydrofolate + 0.000691 Manganese + 0.0001 Menaquinol 8 + 0.001831 Nicotinamide adenine dinucleotide + 0.000447 Nicotinamide adenine dinucleotide phosphate + 0.185265 L-Phenylalanine + 0.221055 L-Proline + 0.000223 Pyridoxal 5'-phosphate + 0.000223 Riboflavin C17H20N4O6 + 0.215792 L-Serine + 0.004338 Sulfate + 0.000223 5,6,7,8-Tetrahydrofolate + 0.000223 Thiamine diphosphate + 0.253687 L-Threonine + 0.056843 L-Tryptophan + 0.137896 L-Tyrosine + 0.1 Undecaprenyl-diphospho-N-acetylmuramoyl-(N-acetylglucosamine)-L-ala-D-glu-meso-2,6-diaminopimeloyl-D-ala-D-ala + 0.144104 UTP + 0.423162 L-Valine + 0.000341 Zinc => 53.95 ADP + 53.95 H+ + 53.9457 Phosphate + 0.773903 Diphosphate